SRR9205563.asm1 (Gibbons-Lab/2021_microbiome_course_data): Propanoate metabolism
Organism: an organism or community that the file does not name
4 reactions and 4 genes.
The model file names no subsystems; reactions are grouped by the subsystem or pathway that their identifiers have in BiGG, VMH, KEGG or MetaCyc, so a group may be only a fragment of its pathway.

1. Acetyl-CoA synthase (propionate) (ACS2), EC 6.2.1.17
   ATP + Coenzyme A + Propionate (n-C3:0) => AMP + Propanoyl-CoA + Diphosphate  (cytosol)
   Genes: k141_18_76

2. PACPT_1
   Coenzyme A + Propionyladenylate <=> AMP + Propanoyl-CoA  (cytosol)
   Genes: k141_18_76

3. Propionyl-CoA carboxylase (PPCOAC), EC 6.4.1.3
   ATP + Bicarbonate + Propanoyl-CoA => ADP + H+ + (S)-Methylmalonyl-CoA + Phosphate  (cytosol)
   Genes: k141_50_31 or k141_62_25 or k141_69_95

4. APAT_1
   ATP + Propionate (n-C3:0) <=> Propionyladenylate + Diphosphate  (cytosol)
   Genes: k141_18_76

Genes: k141_18_76, k141_50_31, k141_62_25, k141_69_95